Path2Models BMID000000141867: Geraniol degradation
Organism: Bacillus amyloliquefaciens (strain ATCC 23350 / DSM 7 / BCRC 11601 / NBRC 15535 / NRRL B-14393)
3 reactions and 2 genes.
The model assigns no subsystems; reactions are grouped by the KEGG pathway of their KEGG reaction, so a group may be only a fragment of its pathway. Arrows are two-way because the pipeline did not curate directions.

1. 3-methylcrotonyl-CoA:acetyl-CoA C-acyltransferase (MNXR17834_i), EC 2.3.1.16
   CoA + 5-methyl-3-oxo-4-hexenoyl-CoA <=> acetyl-CoA(4-) + 3-methylbut-2-enoyl-CoA  (intracellular)
   Genes: BAMF_3123

2. 7-methyl-3-oxo-6-octenoyl-CoA:acetyl-CoA C-acyltransferase (MNXR60653_i), EC 2.3.1.-, 2.3.1.16
   CoA + 7-methyl-3-oxooct-6-enoyl-CoA OK <=> acetyl-CoA(4-) + 5-methylhex-4-enoyl-CoA  (intracellular)
   Genes: BAMF_3123

3. 3-hydroxy-3-(4-methylpent-3-en-1-yl)glutaryl-CoA acetate-lyase (7-methyl-3-oxooct-6-enoyl-CoA-forming) (MNXR56735_i), EC 4.1.3.26, 4.1.3.4
   4 H(+) + acetate + 7-methyl-3-oxooct-6-enoyl-CoA OK <=> 4 H(+) + 3-hydroxy-3-(4-methylpent-3-en-1-yl)glutaryl-CoA(5-)  (intracellular)
   Genes: BAMF_1930